# Cardiolipin Biosynthesis CL(8:0/i-17:0/20:0/i-20:0) (SMP0450990)

Organism: Homo sapiens
Category: Metabolite Pathway / Metabolic

## Summary
Cardiolipin (CL) is an important component of the inner mitochondrial membrane where it constitutes about 20% of the total lipid composition. It is essential for the optimal function of numerous enzymes that are involved in mitochondrial energy metabolism (Wikipedia). Cardiolipin biosynthesis occurs mainly in the mitochondria, but there also exists an alternative synthesis route for CDP-diacylglycerol that takes place in the endoplasmic reticulum. This second route may supplement this pathway. All membrane-localized enzymes are coloured dark green in the image. First, dihydroxyacetone phosphate (or glycerone phosphate) from glycolysis is used by the cytosolic enzyme glycerol-3-phosphate dehydrogenase [NAD(+)] to synthesize sn-glycerol 3-phosphate. Second, the mitochondrial outer membrane enzyme glycerol-3-phosphate acyltransferase esterifies an acyl-group to the sn-1 position of sn-glycerol 3-phosphate to form 1-acyl-sn-glycerol 3-phosphate (lysophosphatidic acid or LPA). Third, the enzyme 1-acyl-sn-glycerol-3-phosphate acyltransferase converts LPA into phosphatidic acid (PA or 1,2-diacyl-sn-glycerol 3-phosphate) by esterifying an acyl-group to the sn-2 position of the glycerol backbone. PA is then transferred to the inner mitochondrial membrane to continue cardiolipin synthesis. Fourth, magnesium-dependent phosphatidate cytidylyltransferase catalyzes the conversion of PA into CDP-diacylglycerol. Fifth, CDP-diacylglycerol--glycerol-3-phosphate 3-phosphatidyltransferase synthesizes phosphatidylglycerophosphate (PGP). Sixth, phosphatidylglycerophosphatase and protein-tyrosine phosphatase dephosphorylates PGP to form phosphatidylglycerol (PG). Last, cardiolipin synthase catalyzes the synthesis of cardiolipin by transferring a phosphatidyl group from a second CDP-diacylglycerol to PG. It requires a divalent metal cation cofactor.

## Proteins
Glycerol-3-phosphate dehydrogenase [NAD(+)], cytoplasmic (GPD1, P21695); 1-Acyl-sn-glycerol-3-phosphate acyltransferase epsilon (AGPAT5, Q9NUQ2); Phosphatidate cytidylyltransferase 2 (CDS2, O95674); CDP-diacylglycerol--glycerol-3-phosphate 3-phosphatidyltransferase, mitochondrial (PGS1, Q32NB8); Phosphatidylglycerophosphatase and protein-tyrosine phosphatase 1 (PTPMT1, Q8WUK0); Cardiolipin synthase (CRLS1, Q9UJA2); Glycerol-3-phosphate acyltransferase

## Genes in the diagram
GPAM

## Metabolites
Coenzyme A; Cytidine monophosphate; Cytidine triphosphate; Dihydroxyacetone phosphate; Glycerol 3-phosphate; Hydrogen Ion; Isoheptadecanoyl-CoA; LysoPA(8:0/0:0); NAD; NADH; Octanoyl-CoA; PA(8:0/i-17:0); PG(16:0/16:0); Phosphate; Pyrophosphate; Water

## Reactions among these elements
1. Dihydroxyacetone phosphate + NADH => Glycerol 3-phosphate + NAD; catalyst: Glycerol-3-phosphate dehydrogenase [NAD(+)], cytoplasmic (GPD1)
2. Octanoyl-CoA + Glycerol 3-phosphate => Coenzyme A + LysoPA(8:0/0:0); catalyst: Glycerol-3-phosphate acyltransferase (GPAM)
3. LysoPA(8:0/0:0) + Isoheptadecanoyl-CoA => Coenzyme A + PA(8:0/i-17:0); catalyst: 1-Acyl-sn-glycerol-3-phosphate acyltransferase epsilon

## References
PMID 16678169, PMID 21173190, PMID 22409430, PMID 16460752, PMID 24549054, PMID 7772607, PMID 14702039, PMID 17974005